Organism: Homo sapiens

## Associated metabolites
PC(22:6(5Z,8E,10Z,13Z,15E,19Z)-2OH(7S, 17S)/18:4(6Z,9Z,12Z,15Z)); PC(22:6(5Z,8E,10Z,13Z,15E,19Z)-2OH(7S, 17S)/20:0); PC(22:6(5Z,8E,10Z,13Z,15E,19Z)-2OH(7S, 17S)/20:1(11Z)); PC(22:6(5Z,8E,10Z,13Z,15E,19Z)-2OH(7S, 17S)/20:2(11Z,14Z)); PC(22:6(5Z,8E,10Z,13Z,15E,19Z)-2OH(7S, 17S)/20:3(5Z,8Z,11Z)); PC(22:6(5Z,8E,10Z,13Z,15E,19Z)-2OH(7S, 17S)/20:3(8Z,11Z,14Z)); PC(22:6(5Z,8E,10Z,13Z,15E,19Z)-2OH(7S, 17S)/20:4(5Z,8Z,11Z,14Z)); PC(22:6(5Z,8E,10Z,13Z,15E,19Z)-2OH(7S, 17S)/20:4(8Z,11Z,14Z,17Z)); PC(22:6(5Z,8E,10Z,13Z,15E,19Z)-2OH(7S, 17S)/20:5(5Z,8Z,11Z,14Z,17Z)); PC(22:6(5Z,8E,10Z,13Z,15E,19Z)-2OH(7S, 17S)/22:0); PC(22:6(5Z,8E,10Z,13Z,15E,19Z)-2OH(7S, 17S)/22:1(13Z)); PC(22:6(5Z,8E,10Z,13Z,15E,19Z)-2OH(7S, 17S)/22:2(13Z,16Z)); PC(22:6(5Z,8E,10Z,13Z,15E,19Z)-2OH(7S, 17S)/22:3(10Z,13Z,16Z)); PC(22:6(5Z,8E,10Z,13Z,15E,19Z)-2OH(7S, 17S)/22:4(7Z,10Z,13Z,16Z)); PC(22:6(5Z,8E,10Z,13Z,15E,19Z)-2OH(7S, 17S)/22:5(4Z,7Z,10Z,13Z,16Z)); PC(22:6(5Z,8E,10Z,13Z,15E,19Z)-2OH(7S, 17S)/22:5(7Z,10Z,13Z,16Z,19Z)); PC(22:6(5Z,8E,10Z,13Z,15E,19Z)-2OH(7S, 17S)/22:6(4Z,7Z,10Z,13Z,16Z,19Z)); PC(22:6(5Z,8E,10Z,13Z,15E,19Z)-2OH(7S, 17S)/24:0); PC(22:6(5Z,8E,10Z,13Z,15E,19Z)-2OH(7S, 17S)/24:1(15Z)); PC(22:6(5Z,8E,10Z,13Z,15E,19Z)-2OH(7S, 17S)/2:0); PC(22:6(5Z,8E,10Z,13Z,15E,19Z)-2OH(7S, 17S)/DiMe(11,3)); PC(22:6(5Z,8E,10Z,13Z,15E,19Z)-2OH(7S, 17S)/DiMe(11,5)); PC(22:6(5Z,8E,10Z,13Z,15E,19Z)-2OH(7S, 17S)/DiMe(13,5)); PC(22:6(5Z,8E,10Z,13Z,15E,19Z)-2OH(7S, 17S)/DiMe(9,3)); PC(22:6(5Z,8E,10Z,13Z,15E,19Z)-2OH(7S, 17S)/DiMe(9,5)); PC(22:6(5Z,8E,10Z,13Z,15E,19Z)-2OH(7S, 17S)/P-16:0); PC(22:6(5Z,8E,10Z,13Z,15E,19Z)-2OH(7S, 17S)/P-18:0); PC(22:6(5Z,8E,10Z,13Z,15E,19Z)-2OH(7S, 17S)/P-18:1(11Z)); PC(22:6(5Z,8E,10Z,13Z,15E,19Z)-2OH(7S, 17S)/P-18:1(9Z)); PC(24:0/18:1(12Z)-2OH(9,10)); PC(24:0/18:1(12Z)-O(9S,10R)); PC(24:0/18:1(9Z)-O(12,13)); PC(24:0/18:2(10E,12Z)+=O(9)); PC(24:0/18:2(9Z,11E)+=O(13)); PC(24:0/18:3(10,12,15)-OH(9)); PC(24:0/18:3(9,11,15)-OH(13)); PC(24:0/20:3(5Z,11Z,14Z)-O(8,9)); PC(24:0/20:3(5Z,8Z,11Z)-O(14R,15S)); PC(24:0/20:3(5Z,8Z,14Z)-O(11S,12R)); PC(24:0/20:3(6,8,11)-OH(5)); PC(24:0/20:3(8Z,11Z,14Z)-2OH(5,6)); PC(24:0/20:3(8Z,11Z,14Z)-O(5,6)); PC(24:0/20:4(5E,8Z,12Z,14Z)-OH(11R)); PC(24:0/20:4(5Z,7E,11Z,14Z)-OH(9)); PC(24:0/20:4(5Z,8Z,10E,14Z)-OH(12S)); PC(24:0/20:4(5Z,8Z,11Z,13E)+=O(15)); PC(24:0/20:4(5Z,8Z,11Z,13E)-OH(15S)); PC(24:0/20:4(5Z,8Z,11Z,14Z)-OH(16R)); PC(24:0/20:4(5Z,8Z,11Z,14Z)-OH(17)); PC(24:0/20:4(5Z,8Z,11Z,14Z)-OH(18R)); PC(24:0/20:4(5Z,8Z,11Z,14Z)-OH(19S)); PC(24:0/20:4(5Z,8Z,11Z,14Z)-OH(20)); PC(24:0/20:4(6E,8Z,11Z,13E)-2OH(5S,15S)); PC(24:0/20:4(6E,8Z,11Z,14Z)+=O(5)); PC(24:0/20:4(6E,8Z,11Z,14Z)-OH(5S)); PC(24:0/20:4(6Z,8E,10E,14Z)-2OH(5S,12R)); PC(24:0/20:4(7E,9E,11Z,13E)-3OH(5S,6R,15S)); PC(24:0/20:4(8Z,11Z,14Z,17Z)-2OH(5S,6R)); PC(24:0/20:5(5Z,8Z,10E,14Z,17Z)-OH(12)); PC(24:0/20:5(5Z,8Z,11Z,14Z,16E)-OH(18)); PC(24:0/20:5(5Z,8Z,11Z,14Z,16E)-OH(18R)); PC(24:0/20:5(6E,8Z,11Z,14Z,17Z)-OH(5)); PC(24:0/20:5(7Z,9Z,11E,13E,17Z)-3OH(5,6,15)); PC(24:0/22:5(4Z,7Z,10Z,13Z,19Z)-O(16,17)); PC(24:0/22:6(4Z,7Z,10Z,12E,16Z,19Z)-OH(14)); PC(24:0/22:6(4Z,7Z,10Z,13E,15E,19Z)-OH(17)); PC(24:0/22:6(4Z,7Z,11E,13Z,15E,19Z)-2OH(10S,17)); PC(24:0/22:6(4Z,8Z,10Z,13Z,16Z,19Z)-OH(7)); PC(24:0/22:6(5Z,7Z,10Z,13Z,16Z,19Z)-OH(4)); PC(24:0/22:6(5Z,8E,10Z,13Z,15E,19Z)-2OH(7S, 17S)); PC(24:0/5-iso PGF2VI); PC(24:0/6 keto-PGF1alpha); PC(24:0/LTE4); PC(24:0/PGD1); PC(24:0/PGD2); PC(24:0/PGE1); PC(24:0/PGE2); PC(24:0/PGF1alpha); PC(24:0/PGF2alpha); PC(24:0/PGJ2); PC(24:0/TXB2); PC(24:1(15Z)/18:1(12Z)-2OH(9,10)); PC(24:1(15Z)/18:1(12Z)-O(9S,10R)); PC(24:1(15Z)/18:1(9Z)-O(12,13)); PC(24:1(15Z)/18:2(10E,12Z)+=O(9)); PC(24:1(15Z)/18:2(9Z,11E)+=O(13)); PC(24:1(15Z)/18:3(10,12,15)-OH(9)); PC(24:1(15Z)/18:3(9,11,15)-OH(13)); PC(24:1(15Z)/20:3(5Z,11Z,14Z)-O(8,9)); PC(24:1(15Z)/20:3(5Z,8Z,11Z)-O(14R,15S)); PC(24:1(15Z)/20:3(5Z,8Z,14Z)-O(11S,12R)); PC(24:1(15Z)/20:3(6,8,11)-OH(5)); PC(24:1(15Z)/20:3(8Z,11Z,14Z)-2OH(5,6)); PC(24:1(15Z)/20:3(8Z,11Z,14Z)-O(5,6)); PC(24:1(15Z)/20:4(5E,8Z,12Z,14Z)-OH(11R)); PC(24:1(15Z)/20:4(5Z,7E,11Z,14Z)-OH(9)); PC(24:1(15Z)/20:4(5Z,8Z,10E,14Z)-OH(12S)); PC(24:1(15Z)/20:4(5Z,8Z,11Z,13E)+=O(15)); PC(24:1(15Z)/20:4(5Z,8Z,11Z,13E)-OH(15S)); PC(24:1(15Z)/20:4(5Z,8Z,11Z,14Z)-OH(16R)); PC(24:1(15Z)/20:4(5Z,8Z,11Z,14Z)-OH(17)); PC(24:1(15Z)/20:4(5Z,8Z,11Z,14Z)-OH(18R)); PC(24:1(15Z)/20:4(5Z,8Z,11Z,14Z)-OH(19S)); PC(24:1(15Z)/20:4(5Z,8Z,11Z,14Z)-OH(20)); PC(24:1(15Z)/20:4(6E,8Z,11Z,13E)-2OH(5S,15S)); PC(24:1(15Z)/20:4(6E,8Z,11Z,14Z)+=O(5)); PC(24:1(15Z)/20:4(6E,8Z,11Z,14Z)-OH(5S)); PC(24:1(15Z)/20:4(6Z,8E,10E,14Z)-2OH(5S,12R)); PC(24:1(15Z)/20:4(7E,9E,11Z,13E)-3OH(5S,6R,15S)); PC(24:1(15Z)/20:4(8Z,11Z,14Z,17Z)-2OH(5S,6R)); PC(24:1(15Z)/20:5(5Z,8Z,10E,14Z,17Z)-OH(12)); PC(24:1(15Z)/20:5(5Z,8Z,11Z,14Z,16E)-OH(18)); PC(24:1(15Z)/20:5(5Z,8Z,11Z,14Z,16E)-OH(18R)); PC(24:1(15Z)/20:5(6E,8Z,11Z,14Z,17Z)-OH(5)); PC(24:1(15Z)/20:5(7Z,9Z,11E,13E,17Z)-3OH(5,6,15)); PC(24:1(15Z)/22:5(4Z,7Z,10Z,13Z,19Z)-O(16,17)); PC(24:1(15Z)/22:6(4Z,7Z,10Z,12E,16Z,19Z)-OH(14)); PC(24:1(15Z)/22:6(4Z,7Z,10Z,13E,15E,19Z)-OH(17)); PC(24:1(15Z)/22:6(4Z,7Z,11E,13Z,15E,19Z)-2OH(10S,17)); PC(24:1(15Z)/22:6(4Z,8Z,10Z,13Z,16Z,19Z)-OH(7)); PC(24:1(15Z)/22:6(5Z,7Z,10Z,13Z,16Z,19Z)-OH(4)); PC(24:1(15Z)/22:6(5Z,8E,10Z,13Z,15E,19Z)-2OH(7S, 17S)); PC(24:1(15Z)/5-iso PGF2VI); PC(24:1(15Z)/6 keto-PGF1alpha); PC(24:1(15Z)/LTE4); PC(24:1(15Z)/PGD1); PC(24:1(15Z)/PGD2); PC(24:1(15Z)/PGE1); PC(24:1(15Z)/PGE2); PC(24:1(15Z)/PGF1alpha); PC(24:1(15Z)/PGF2alpha); PC(24:1(15Z)/PGJ2); PC(24:1(15Z)/TXB2); PC(2:0/18:1(12Z)-2OH(9,10)); PC(2:0/18:1(12Z)-O(9S,10R)); PC(2:0/18:1(9Z)-O(12,13)); PC(2:0/18:2(10E,12Z)+=O(9)); PC(2:0/18:2(9Z,11E)+=O(13)); PC(2:0/18:3(10,12,15)-OH(9)); PC(2:0/18:3(9,11,15)-OH(13)); PC(2:0/20:3(5Z,11Z,14Z)-O(8,9)); PC(2:0/20:3(5Z,8Z,11Z)-O(14R,15S)); PC(2:0/20:3(5Z,8Z,14Z)-O(11S,12R)); PC(2:0/20:3(6,8,11)-OH(5)); PC(2:0/20:3(8Z,11Z,14Z)-2OH(5,6)); PC(2:0/20:3(8Z,11Z,14Z)-O(5,6)); PC(2:0/20:4(5E,8Z,12Z,14Z)-OH(11R)); PC(2:0/20:4(5Z,7E,11Z,14Z)-OH(9)); PC(2:0/20:4(5Z,8Z,10E,14Z)-OH(12S)); PC(2:0/20:4(5Z,8Z,11Z,13E)+=O(15)); PC(2:0/20:4(5Z,8Z,11Z,13E)-OH(15S)); PC(2:0/20:4(5Z,8Z,11Z,14Z)-OH(16R)); PC(2:0/20:4(5Z,8Z,11Z,14Z)-OH(17)); PC(2:0/20:4(5Z,8Z,11Z,14Z)-OH(18R)); PC(2:0/20:4(5Z,8Z,11Z,14Z)-OH(19S)); PC(2:0/20:4(5Z,8Z,11Z,14Z)-OH(20)); PC(2:0/20:4(6E,8Z,11Z,13E)-2OH(5S,15S)); PC(2:0/20:4(6E,8Z,11Z,14Z)+=O(5)); PC(2:0/20:4(6E,8Z,11Z,14Z)-OH(5S)); PC(2:0/20:4(6Z,8E,10E,14Z)-2OH(5S,12R)); PC(2:0/20:4(7E,9E,11Z,13E)-3OH(5S,6R,15S)); PC(2:0/20:4(8Z,11Z,14Z,17Z)-2OH(5S,6R)); PC(2:0/20:5(5Z,8Z,10E,14Z,17Z)-OH(12)); PC(2:0/20:5(5Z,8Z,11Z,14Z,16E)-OH(18)); PC(2:0/20:5(5Z,8Z,11Z,14Z,16E)-OH(18R)); PC(2:0/20:5(6E,8Z,11Z,14Z,17Z)-OH(5)); PC(2:0/20:5(7Z,9Z,11E,13E,17Z)-3OH(5,6,15)); PC(2:0/22:5(4Z,7Z,10Z,13Z,19Z)-O(16,17)); PC(2:0/22:6(4Z,7Z,10Z,12E,16Z,19Z)-OH(14)); PC(2:0/22:6(4Z,7Z,10Z,13E,15E,19Z)-OH(17)); PC(2:0/22:6(4Z,7Z,11E,13Z,15E,19Z)-2OH(10S,17)); PC(2:0/22:6(4Z,8Z,10Z,13Z,16Z,19Z)-OH(7)); PC(2:0/22:6(5Z,7Z,10Z,13Z,16Z,19Z)-OH(4)); PC(2:0/22:6(5Z,8E,10Z,13Z,15E,19Z)-2OH(7S, 17S)); PC(2:0/5-iso PGF2VI); PC(2:0/6 keto-PGF1alpha); PC(2:0/LTE4); PC(2:0/PGD1); PC(2:0/PGD2); PC(2:0/PGE1); PC(2:0/PGE2); PC(2:0/PGF1alpha); PC(2:0/PGF2alpha); PC(2:0/PGJ2); PC(2:0/TXB2); PC(5-iso PGF2VI/14:0); PC(5-iso PGF2VI/14:1(9Z)); PC(5-iso PGF2VI/15:0); PC(5-iso PGF2VI/16:0); PC(5-iso PGF2VI/16:1(9Z)); PC(5-iso PGF2VI/17:0); PC(5-iso PGF2VI/18:0); PC(5-iso PGF2VI/18:1(11Z)); PC(5-iso PGF2VI/18:1(9Z)); PC(5-iso PGF2VI/18:2(9Z,12Z)); PC(5-iso PGF2VI/18:3(6Z,9Z,12Z)); PC(5-iso PGF2VI/18:3(9Z,12Z,15Z)); PC(5-iso PGF2VI/18:4(6Z,9Z,12Z,15Z)); PC(5-iso PGF2VI/20:0); PC(5-iso PGF2VI/20:1(11Z)); PC(5-iso PGF2VI/20:2(11Z,14Z)); PC(5-iso PGF2VI/20:3(5Z,8Z,11Z)); PC(5-iso PGF2VI/20:3(8Z,11Z,14Z)); PC(5-iso PGF2VI/20:4(5Z,8Z,11Z,14Z)); PC(5-iso PGF2VI/20:4(8Z,11Z,14Z,17Z)); PC(5-iso PGF2VI/20:5(5Z,8Z,11Z,14Z,17Z)); PC(5-iso PGF2VI/22:0); PC(5-iso PGF2VI/22:1(13Z)); PC(5-iso PGF2VI/22:2(13Z,16Z)); PC(5-iso PGF2VI/22:3(10Z,13Z,16Z)); PC(5-iso PGF2VI/22:4(7Z,10Z,13Z,16Z)); PC(5-iso PGF2VI/22:5(4Z,7Z,10Z,13Z,16Z)); PC(5-iso PGF2VI/22:5(7Z,10Z,13Z,16Z,19Z)); PC(5-iso PGF2VI/22:6(4Z,7Z,10Z,13Z,16Z,19Z)); PC(5-iso PGF2VI/24:0); PC(5-iso PGF2VI/24:1(15Z)); PC(5-iso PGF2VI/2:0); PC(5-iso PGF2VI/DiMe(11,3)); PC(5-iso PGF2VI/DiMe(11,5)); PC(5-iso PGF2VI/DiMe(13,5)); PC(5-iso PGF2VI/DiMe(9,3)); PC(5-iso PGF2VI/DiMe(9,5)); PC(5-iso PGF2VI/P-16:0); PC(5-iso PGF2VI/P-18:0); PC(5-iso PGF2VI/P-18:1(11Z)); PC(5-iso PGF2VI/P-18:1(9Z)); PC(6 keto-PGF1alpha/14:0); PC(6 keto-PGF1alpha/14:1(9Z)); PC(6 keto-PGF1alpha/15:0); PC(6 keto-PGF1alpha/16:0); PC(6 keto-PGF1alpha/16:1(9Z)); PC(6 keto-PGF1alpha/17:0); PC(6 keto-PGF1alpha/18:0); PC(6 keto-PGF1alpha/18:1(11Z)); PC(6 keto-PGF1alpha/18:1(9Z)); PC(6 keto-PGF1alpha/18:2(9Z,12Z)); PC(6 keto-PGF1alpha/18:3(6Z,9Z,12Z)); PC(6 keto-PGF1alpha/18:3(9Z,12Z,15Z)); PC(6 keto-PGF1alpha/18:4(6Z,9Z,12Z,15Z)); PC(6 keto-PGF1alpha/20:0); PC(6 keto-PGF1alpha/20:1(11Z)); PC(6 keto-PGF1alpha/20:2(11Z,14Z)); PC(6 keto-PGF1alpha/20:3(5Z,8Z,11Z)); PC(6 keto-PGF1alpha/20:3(8Z,11Z,14Z)); PC(6 keto-PGF1alpha/20:4(5Z,8Z,11Z,14Z)); PC(6 keto-PGF1alpha/20:4(8Z,11Z,14Z,17Z)); PC(6 keto-PGF1alpha/20:5(5Z,8Z,11Z,14Z,17Z)); PC(6 keto-PGF1alpha/22:0); PC(6 keto-PGF1alpha/22:1(13Z)); PC(6 keto-PGF1alpha/22:2(13Z,16Z)); PC(6 keto-PGF1alpha/22:3(10Z,13Z,16Z)); PC(6 keto-PGF1alpha/22:4(7Z,10Z,13Z,16Z)); PC(6 keto-PGF1alpha/22:5(4Z,7Z,10Z,13Z,16Z)); PC(6 keto-PGF1alpha/22:5(7Z,10Z,13Z,16Z,19Z)); PC(6 keto-PGF1alpha/22:6(4Z,7Z,10Z,13Z,16Z,19Z)); PC(6 keto-PGF1alpha/24:0); PC(6 keto-PGF1alpha/24:1(15Z)); PC(6 keto-PGF1alpha/2:0); PC(6 keto-PGF1alpha/DiMe(11,3)); PC(6 keto-PGF1alpha/DiMe(11,5)); PC(6 keto-PGF1alpha/DiMe(13,5)); PC(6 keto-PGF1alpha/DiMe(9,3)); PC(6 keto-PGF1alpha/DiMe(9,5)); PC(6 keto-PGF1alpha/P-16:0); PC(6 keto-PGF1alpha/P-18:0); PC(6 keto-PGF1alpha/P-18:1(11Z)); PC(6 keto-PGF1alpha/P-18:1(9Z)); PC(6:2(3E,5E)/14:2(11E,13E)); PC(DiMe(11,3)/18:1(12Z)-2OH(9,10)); PC(DiMe(11,3)/18:1(12Z)-O(9S,10R)); PC(DiMe(11,3)/18:1(9Z)-O(12,13)); PC(DiMe(11,3)/18:2(10E,12Z)+=O(9)); PC(DiMe(11,3)/18:2(9Z,11E)+=O(13)); PC(DiMe(11,3)/18:3(10,12,15)-OH(9)); PC(DiMe(11,3)/18:3(9,11,15)-OH(13)); PC(DiMe(11,3)/20:3(5Z,11Z,14Z)-O(8,9)); PC(DiMe(11,3)/20:3(5Z,8Z,11Z)-O(14R,15S)); PC(DiMe(11,3)/20:3(5Z,8Z,14Z)-O(11S,12R)); PC(DiMe(11,3)/20:3(6,8,11)-OH(5)); PC(DiMe(11,3)/20:3(8Z,11Z,14Z)-2OH(5,6)); PC(DiMe(11,3)/20:3(8Z,11Z,14Z)-O(5,6)); PC(DiMe(11,3)/20:4(5E,8Z,12Z,14Z)-OH(11R)); PC(DiMe(11,3)/20:4(5Z,7E,11Z,14Z)-OH(9)); PC(DiMe(11,3)/20:4(5Z,8Z,10E,14Z)-OH(12S)); PC(DiMe(11,3)/20:4(5Z,8Z,11Z,13E)+=O(15)); PC(DiMe(11,3)/20:4(5Z,8Z,11Z,13E)-OH(15S)); PC(DiMe(11,3)/20:4(5Z,8Z,11Z,14Z)-OH(16R)); PC(DiMe(11,3)/20:4(5Z,8Z,11Z,14Z)-OH(17)); PC(DiMe(11,3)/20:4(5Z,8Z,11Z,14Z)-OH(18R)); PC(DiMe(11,3)/20:4(5Z,8Z,11Z,14Z)-OH(19S)); PC(DiMe(11,3)/20:4(5Z,8Z,11Z,14Z)-OH(20)); PC(DiMe(11,3)/20:4(6E,8Z,11Z,13E)-2OH(5S,15S)); PC(DiMe(11,3)/20:4(6E,8Z,11Z,14Z)+=O(5)); PC(DiMe(11,3)/20:4(6E,8Z,11Z,14Z)-OH(5S)); PC(DiMe(11,3)/20:4(6Z,8E,10E,14Z)-2OH(5S,12R)); PC(DiMe(11,3)/20:4(7E,9E,11Z,13E)-3OH(5S,6R,15S)); PC(DiMe(11,3)/20:4(8Z,11Z,14Z,17Z)-2OH(5S,6R)); PC(DiMe(11,3)/20:5(5Z,8Z,10E,14Z,17Z)-OH(12)); PC(DiMe(11,3)/20:5(5Z,8Z,11Z,14Z,16E)-OH(18)); PC(DiMe(11,3)/20:5(5Z,8Z,11Z,14Z,16E)-OH(18R)); PC(DiMe(11,3)/20:5(6E,8Z,11Z,14Z,17Z)-OH(5)); PC(DiMe(11,3)/20:5(7Z,9Z,11E,13E,17Z)-3OH(5,6,15)); PC(DiMe(11,3)/22:5(4Z,7Z,10Z,13Z,19Z)-O(16,17)); PC(DiMe(11,3)/22:6(4Z,7Z,10Z,12E,16Z,19Z)-OH(14)); PC(DiMe(11,3)/22:6(4Z,7Z,10Z,13E,15E,19Z)-OH(17)); PC(DiMe(11,3)/22:6(4Z,7Z,11E,13Z,15E,19Z)-2OH(10S,17)); PC(DiMe(11,3)/22:6(4Z,8Z,10Z,13Z,16Z,19Z)-OH(7)); PC(DiMe(11,3)/22:6(5Z,7Z,10Z,13Z,16Z,19Z)-OH(4)); PC(DiMe(11,3)/22:6(5Z,8E,10Z,13Z,15E,19Z)-2OH(7S, 17S)); PC(DiMe(11,3)/5-iso PGF2VI); PC(DiMe(11,3)/6 keto-PGF1alpha); PC(DiMe(11,3)/DiMe(11,3)); PC(DiMe(11,3)/DiMe(11,5)); PC(DiMe(11,3)/DiMe(13,5)); PC(DiMe(11,3)/DiMe(9,3)); PC(DiMe(11,3)/DiMe(9,5)); PC(DiMe(11,3)/LTE4); PC(DiMe(11,3)/MonoMe(11,3)); PC(DiMe(11,3)/MonoMe(11,5)); PC(DiMe(11,3)/MonoMe(13,5)); PC(DiMe(11,3)/MonoMe(9,5)); PC(DiMe(11,3)/PGD1); PC(DiMe(11,3)/PGD2); PC(DiMe(11,3)/PGE1); PC(DiMe(11,3)/PGE2); PC(DiMe(11,3)/PGF1alpha); PC(DiMe(11,3)/PGF2alpha); PC(DiMe(11,3)/PGJ2); PC(DiMe(11,3)/TXB2); PC(DiMe(11,5)/18:1(12Z)-2OH(9,10)); PC(DiMe(11,5)/18:1(12Z)-O(9S,10R)); PC(DiMe(11,5)/18:1(9Z)-O(12,13)); PC(DiMe(11,5)/18:2(10E,12Z)+=O(9)); PC(DiMe(11,5)/18:2(9Z,11E)+=O(13)); PC(DiMe(11,5)/18:3(10,12,15)-OH(9)); PC(DiMe(11,5)/18:3(9,11,15)-OH(13)); PC(DiMe(11,5)/20:3(5Z,11Z,14Z)-O(8,9)); PC(DiMe(11,5)/20:3(5Z,8Z,11Z)-O(14R,15S)); PC(DiMe(11,5)/20:3(5Z,8Z,14Z)-O(11S,12R)); PC(DiMe(11,5)/20:3(6,8,11)-OH(5)); PC(DiMe(11,5)/20:3(8Z,11Z,14Z)-2OH(5,6)); PC(DiMe(11,5)/20:3(8Z,11Z,14Z)-O(5,6)); PC(DiMe(11,5)/20:4(5E,8Z,12Z,14Z)-OH(11R)); PC(DiMe(11,5)/20:4(5Z,7E,11Z,14Z)-OH(9)); PC(DiMe(11,5)/20:4(5Z,8Z,10E,14Z)-OH(12S)); PC(DiMe(11,5)/20:4(5Z,8Z,11Z,13E)+=O(15)); PC(DiMe(11,5)/20:4(5Z,8Z,11Z,13E)-OH(15S)); PC(DiMe(11,5)/20:4(5Z,8Z,11Z,14Z)-OH(16R)); PC(DiMe(11,5)/20:4(5Z,8Z,11Z,14Z)-OH(17)); PC(DiMe(11,5)/20:4(5Z,8Z,11Z,14Z)-OH(18R)); PC(DiMe(11,5)/20:4(5Z,8Z,11Z,14Z)-OH(19S)); PC(DiMe(11,5)/20:4(5Z,8Z,11Z,14Z)-OH(20)); PC(DiMe(11,5)/20:4(6E,8Z,11Z,13E)-2OH(5S,15S)); PC(DiMe(11,5)/20:4(6E,8Z,11Z,14Z)+=O(5)); PC(DiMe(11,5)/20:4(6E,8Z,11Z,14Z)-OH(5S)); PC(DiMe(11,5)/20:4(6Z,8E,10E,14Z)-2OH(5S,12R)); PC(DiMe(11,5)/20:4(7E,9E,11Z,13E)-3OH(5S,6R,15S)); PC(DiMe(11,5)/20:4(8Z,11Z,14Z,17Z)-2OH(5S,6R)); PC(DiMe(11,5)/20:5(5Z,8Z,10E,14Z,17Z)-OH(12)); PC(DiMe(11,5)/20:5(5Z,8Z,11Z,14Z,16E)-OH(18)); PC(DiMe(11,5)/20:5(5Z,8Z,11Z,14Z,16E)-OH(18R)); PC(DiMe(11,5)/20:5(6E,8Z,11Z,14Z,17Z)-OH(5)); PC(DiMe(11,5)/20:5(7Z,9Z,11E,13E,17Z)-3OH(5,6,15)); PC(DiMe(11,5)/22:5(4Z,7Z,10Z,13Z,19Z)-O(16,17)); PC(DiMe(11,5)/22:6(4Z,7Z,10Z,12E,16Z,19Z)-OH(14)); PC(DiMe(11,5)/22:6(4Z,7Z,10Z,13E,15E,19Z)-OH(17)); PC(DiMe(11,5)/22:6(4Z,7Z,11E,13Z,15E,19Z)-2OH(10S,17)); PC(DiMe(11,5)/22:6(4Z,8Z,10Z,13Z,16Z,19Z)-OH(7)); PC(DiMe(11,5)/22:6(5Z,7Z,10Z,13Z,16Z,19Z)-OH(4)); PC(DiMe(11,5)/22:6(5Z,8E,10Z,13Z,15E,19Z)-2OH(7S, 17S)); PC(DiMe(11,5)/5-iso PGF2VI); PC(DiMe(11,5)/6 keto-PGF1alpha); PC(DiMe(11,5)/DiMe(11,3)); PC(DiMe(11,5)/DiMe(11,5)); PC(DiMe(11,5)/DiMe(13,5)); PC(DiMe(11,5)/DiMe(9,3)); PC(DiMe(11,5)/DiMe(9,5)); PC(DiMe(11,5)/LTE4); PC(DiMe(11,5)/MonoMe(11,3)); PC(DiMe(11,5)/MonoMe(11,5)); PC(DiMe(11,5)/MonoMe(13,5)); PC(DiMe(11,5)/MonoMe(9,5)); PC(DiMe(11,5)/PGD1); PC(DiMe(11,5)/PGD2); PC(DiMe(11,5)/PGE1); PC(DiMe(11,5)/PGE2); PC(DiMe(11,5)/PGF1alpha); PC(DiMe(11,5)/PGF2alpha); PC(DiMe(11,5)/PGJ2); PC(DiMe(11,5)/TXB2); PC(DiMe(13,5)/18:1(12Z)-2OH(9,10)); PC(DiMe(13,5)/18:1(12Z)-O(9S,10R)); PC(DiMe(13,5)/18:1(9Z)-O(12,13)); PC(DiMe(13,5)/18:2(10E,12Z)+=O(9)); PC(DiMe(13,5)/18:2(9Z,11E)+=O(13)); PC(DiMe(13,5)/18:3(10,12,15)-OH(9)); PC(DiMe(13,5)/18:3(9,11,15)-OH(13)); PC(DiMe(13,5)/20:3(5Z,11Z,14Z)-O(8,9)); PC(DiMe(13,5)/20:3(5Z,8Z,11Z)-O(14R,15S)); PC(DiMe(13,5)/20:3(5Z,8Z,14Z)-O(11S,12R)); PC(DiMe(13,5)/20:3(6,8,11)-OH(5)); PC(DiMe(13,5)/20:3(8Z,11Z,14Z)-2OH(5,6)); PC(DiMe(13,5)/20:3(8Z,11Z,14Z)-O(5,6)); PC(DiMe(13,5)/20:4(5E,8Z,12Z,14Z)-OH(11R)); PC(DiMe(13,5)/20:4(5Z,7E,11Z,14Z)-OH(9)); PC(DiMe(13,5)/20:4(5Z,8Z,10E,14Z)-OH(12S)); PC(DiMe(13,5)/20:4(5Z,8Z,11Z,13E)+=O(15)); PC(DiMe(13,5)/20:4(5Z,8Z,11Z,13E)-OH(15S)); PC(DiMe(13,5)/20:4(5Z,8Z,11Z,14Z)-OH(16R)); PC(DiMe(13,5)/20:4(5Z,8Z,11Z,14Z)-OH(17)); PC(DiMe(13,5)/20:4(5Z,8Z,11Z,14Z)-OH(18R)); PC(DiMe(13,5)/20:4(5Z,8Z,11Z,14Z)-OH(19S)); PC(DiMe(13,5)/20:4(5Z,8Z,11Z,14Z)-OH(20)); PC(DiMe(13,5)/20:4(6E,8Z,11Z,13E)-2OH(5S,15S)); PC(DiMe(13,5)/20:4(6E,8Z,11Z,14Z)+=O(5)); PC(DiMe(13,5)/20:4(6E,8Z,11Z,14Z)-OH(5S)); PC(DiMe(13,5)/20:4(6Z,8E,10E,14Z)-2OH(5S,12R)); PC(DiMe(13,5)/20:4(7E,9E,11Z,13E)-3OH(5S,6R,15S)); PC(DiMe(13,5)/20:4(8Z,11Z,14Z,17Z)-2OH(5S,6R)); PC(DiMe(13,5)/20:5(5Z,8Z,10E,14Z,17Z)-OH(12)); PC(DiMe(13,5)/20:5(5Z,8Z,11Z,14Z,16E)-OH(18)); PC(DiMe(13,5)/20:5(5Z,8Z,11Z,14Z,16E)-OH(18R)); PC(DiMe(13,5)/20:5(6E,8Z,11Z,14Z,17Z)-OH(5)); PC(DiMe(13,5)/20:5(7Z,9Z,11E,13E,17Z)-3OH(5,6,15)); PC(DiMe(13,5)/22:5(4Z,7Z,10Z,13Z,19Z)-O(16,17)); PC(DiMe(13,5)/22:6(4Z,7Z,10Z,12E,16Z,19Z)-OH(14)); PC(DiMe(13,5)/22:6(4Z,7Z,10Z,13E,15E,19Z)-OH(17)); PC(DiMe(13,5)/22:6(4Z,7Z,11E,13Z,15E,19Z)-2OH(10S,17)); PC(DiMe(13,5)/22:6(4Z,8Z,10Z,13Z,16Z,19Z)-OH(7)); PC(DiMe(13,5)/22:6(5Z,7Z,10Z,13Z,16Z,19Z)-OH(4)); PC(DiMe(13,5)/22:6(5Z,8E,10Z,13Z,15E,19Z)-2OH(7S, 17S)); PC(DiMe(13,5)/5-iso PGF2VI); PC(DiMe(13,5)/6 keto-PGF1alpha); PC(DiMe(13,5)/DiMe(11,3)); PC(DiMe(13,5)/DiMe(11,5)); PC(DiMe(13,5)/DiMe(13,5)); PC(DiMe(13,5)/DiMe(9,3)); PC(DiMe(13,5)/DiMe(9,5)); PC(DiMe(13,5)/LTE4); PC(DiMe(13,5)/MonoMe(11,3)); PC(DiMe(13,5)/MonoMe(11,5)); PC(DiMe(13,5)/MonoMe(13,5)); PC(DiMe(13,5)/MonoMe(9,5)); PC(DiMe(13,5)/PGD1); PC(DiMe(13,5)/PGD2); PC(DiMe(13,5)/PGE1); PC(DiMe(13,5)/PGE2); PC(DiMe(13,5)/PGF1alpha); PC(DiMe(13,5)/PGF2alpha); PC(DiMe(13,5)/PGJ2); PC(DiMe(13,5)/TXB2); PC(DiMe(9,3)/18:1(12Z)-2OH(9,10)); PC(DiMe(9,3)/18:1(12Z)-O(9S,10R)); PC(DiMe(9,3)/18:1(9Z)-O(12,13)); PC(DiMe(9,3)/18:2(10E,12Z)+=O(9)); PC(DiMe(9,3)/18:2(9Z,11E)+=O(13)); PC(DiMe(9,3)/18:3(10,12,15)-OH(9)); PC(DiMe(9,3)/18:3(9,11,15)-OH(13)); PC(DiMe(9,3)/20:3(5Z,11Z,14Z)-O(8,9)); PC(DiMe(9,3)/20:3(5Z,8Z,11Z)-O(14R,15S)); PC(DiMe(9,3)/20:3(5Z,8Z,14Z)-O(11S,12R)); PC(DiMe(9,3)/20:3(6,8,11)-OH(5)); PC(DiMe(9,3)/20:3(8Z,11Z,14Z)-2OH(5,6)); PC(DiMe(9,3)/20:3(8Z,11Z,14Z)-O(5,6)); PC(DiMe(9,3)/20:4(5E,8Z,12Z,14Z)-OH(11R)); PC(DiMe(9,3)/20:4(5Z,7E,11Z,14Z)-OH(9)); PC(DiMe(9,3)/20:4(5Z,8Z,10E,14Z)-OH(12S)); PC(DiMe(9,3)/20:4(5Z,8Z,11Z,13E)+=O(15)); PC(DiMe(9,3)/20:4(5Z,8Z,11Z,13E)-OH(15S)); PC(DiMe(9,3)/20:4(5Z,8Z,11Z,14Z)-OH(16R)); PC(DiMe(9,3)/20:4(5Z,8Z,11Z,14Z)-OH(17)); PC(DiMe(9,3)/20:4(5Z,8Z,11Z,14Z)-OH(18R)); PC(DiMe(9,3)/20:4(5Z,8Z,11Z,14Z)-OH(19S)); PC(DiMe(9,3)/20:4(5Z,8Z,11Z,14Z)-OH(20)); PC(DiMe(9,3)/20:4(6E,8Z,11Z,13E)-2OH(5S,15S)); PC(DiMe(9,3)/20:4(6E,8Z,11Z,14Z)+=O(5)); PC(DiMe(9,3)/20:4(6E,8Z,11Z,14Z)-OH(5S)); PC(DiMe(9,3)/20:4(6Z,8E,10E,14Z)-2OH(5S,12R)); PC(DiMe(9,3)/20:4(7E,9E,11Z,13E)-3OH(5S,6R,15S)); PC(DiMe(9,3)/20:4(8Z,11Z,14Z,17Z)-2OH(5S,6R)); PC(DiMe(9,3)/20:5(5Z,8Z,10E,14Z,17Z)-OH(12)); PC(DiMe(9,3)/20:5(5Z,8Z,11Z,14Z,16E)-OH(18)); PC(DiMe(9,3)/20:5(5Z,8Z,11Z,14Z,16E)-OH(18R)); PC(DiMe(9,3)/20:5(6E,8Z,11Z,14Z,17Z)-OH(5)); PC(DiMe(9,3)/20:5(7Z,9Z,11E,13E,17Z)-3OH(5,6,15)); PC(DiMe(9,3)/22:5(4Z,7Z,10Z,13Z,19Z)-O(16,17)); PC(DiMe(9,3)/22:6(4Z,7Z,10Z,12E,16Z,19Z)-OH(14)); PC(DiMe(9,3)/22:6(4Z,7Z,10Z,13E,15E,19Z)-OH(17)); PC(DiMe(9,3)/22:6(4Z,7Z,11E,13Z,15E,19Z)-2OH(10S,17)); PC(DiMe(9,3)/22:6(4Z,8Z,10Z,13Z,16Z,19Z)-OH(7)); PC(DiMe(9,3)/22:6(5Z,7Z,10Z,13Z,16Z,19Z)-OH(4)); PC(DiMe(9,3)/22:6(5Z,8E,10Z,13Z,15E,19Z)-2OH(7S, 17S)); PC(DiMe(9,3)/5-iso PGF2VI); PC(DiMe(9,3)/6 keto-PGF1alpha); PC(DiMe(9,3)/DiMe(11,3)); PC(DiMe(9,3)/DiMe(11,5)); PC(DiMe(9,3)/DiMe(13,5)); PC(DiMe(9,3)/DiMe(9,3)); PC(DiMe(9,3)/DiMe(9,5)); PC(DiMe(9,3)/LTE4); PC(DiMe(9,3)/MonoMe(11,3)); PC(DiMe(9,3)/MonoMe(11,5)); PC(DiMe(9,3)/MonoMe(13,5)); PC(DiMe(9,3)/MonoMe(9,5)); PC(DiMe(9,3)/PGD1); PC(DiMe(9,3)/PGD2); PC(DiMe(9,3)/PGE1); PC(DiMe(9,3)/PGE2); PC(DiMe(9,3)/PGF1alpha); PC(DiMe(9,3)/PGF2alpha); PC(DiMe(9,3)/PGJ2); PC(DiMe(9,3)/TXB2); PC(DiMe(9,5)/18:1(12Z)-2OH(9,10)); PC(DiMe(9,5)/18:1(12Z)-O(9S,10R)); PC(DiMe(9,5)/18:1(9Z)-O(12,13)); PC(DiMe(9,5)/18:2(10E,12Z)+=O(9)); PC(DiMe(9,5)/18:2(9Z,11E)+=O(13)); PC(DiMe(9,5)/18:3(10,12,15)-OH(9)); PC(DiMe(9,5)/18:3(9,11,15)-OH(13)); PC(DiMe(9,5)/20:3(5Z,11Z,14Z)-O(8,9)); PC(DiMe(9,5)/20:3(5Z,8Z,11Z)-O(14R,15S)); PC(DiMe(9,5)/20:3(5Z,8Z,14Z)-O(11S,12R)); PC(DiMe(9,5)/20:3(6,8,11)-OH(5)); PC(DiMe(9,5)/20:3(8Z,11Z,14Z)-2OH(5,6)); PC(DiMe(9,5)/20:3(8Z,11Z,14Z)-O(5,6)); PC(DiMe(9,5)/20:4(5E,8Z,12Z,14Z)-OH(11R)); PC(DiMe(9,5)/20:4(5Z,7E,11Z,14Z)-OH(9)); PC(DiMe(9,5)/20:4(5Z,8Z,10E,14Z)-OH(12S)); PC(DiMe(9,5)/20:4(5Z,8Z,11Z,13E)+=O(15)); PC(DiMe(9,5)/20:4(5Z,8Z,11Z,13E)-OH(15S)); PC(DiMe(9,5)/20:4(5Z,8Z,11Z,14Z)-OH(16R)); PC(DiMe(9,5)/20:4(5Z,8Z,11Z,14Z)-OH(17)); PC(DiMe(9,5)/20:4(5Z,8Z,11Z,14Z)-OH(18R)); PC(DiMe(9,5)/20:4(5Z,8Z,11Z,14Z)-OH(19S)); PC(DiMe(9,5)/20:4(5Z,8Z,11Z,14Z)-OH(20)); PC(DiMe(9,5)/20:4(6E,8Z,11Z,13E)-2OH(5S,15S)); PC(DiMe(9,5)/20:4(6E,8Z,11Z,14Z)+=O(5)); PC(DiMe(9,5)/20:4(6E,8Z,11Z,14Z)-OH(5S)); PC(DiMe(9,5)/20:4(6Z,8E,10E,14Z)-2OH(5S,12R)); PC(DiMe(9,5)/20:4(7E,9E,11Z,13E)-3OH(5S,6R,15S)); PC(DiMe(9,5)/20:4(8Z,11Z,14Z,17Z)-2OH(5S,6R)); PC(DiMe(9,5)/20:5(5Z,8Z,10E,14Z,17Z)-OH(12)); PC(DiMe(9,5)/20:5(5Z,8Z,11Z,14Z,16E)-OH(18)); PC(DiMe(9,5)/20:5(5Z,8Z,11Z,14Z,16E)-OH(18R)); PC(DiMe(9,5)/20:5(6E,8Z,11Z,14Z,17Z)-OH(5)); PC(DiMe(9,5)/20:5(7Z,9Z,11E,13E,17Z)-3OH(5,6,15)); PC(DiMe(9,5)/22:5(4Z,7Z,10Z,13Z,19Z)-O(16,17)); PC(DiMe(9,5)/22:6(4Z,7Z,10Z,12E,16Z,19Z)-OH(14)); PC(DiMe(9,5)/22:6(4Z,7Z,10Z,13E,15E,19Z)-OH(17)); PC(DiMe(9,5)/22:6(4Z,7Z,11E,13Z,15E,19Z)-2OH(10S,17)); PC(DiMe(9,5)/22:6(4Z,8Z,10Z,13Z,16Z,19Z)-OH(7)); PC(DiMe(9,5)/22:6(5Z,7Z,10Z,13Z,16Z,19Z)-OH(4)); PC(DiMe(9,5)/22:6(5Z,8E,10Z,13Z,15E,19Z)-2OH(7S, 17S)); PC(DiMe(9,5)/5-iso PGF2VI); PC(DiMe(9,5)/6 keto-PGF1alpha); PC(DiMe(9,5)/DiMe(11,3)); PC(DiMe(9,5)/DiMe(11,5)); PC(DiMe(9,5)/DiMe(13,5)); PC(DiMe(9,5)/DiMe(9,3)); PC(DiMe(9,5)/DiMe(9,5)); PC(DiMe(9,5)/LTE4); PC(DiMe(9,5)/MonoMe(11,3)); PC(DiMe(9,5)/MonoMe(11,5)); PC(DiMe(9,5)/MonoMe(13,5)); PC(DiMe(9,5)/MonoMe(9,5)); PC(DiMe(9,5)/PGD1); PC(DiMe(9,5)/PGD2); PC(DiMe(9,5)/PGE1); PC(DiMe(9,5)/PGE2); PC(DiMe(9,5)/PGF1alpha); PC(DiMe(9,5)/PGF2alpha); PC(DiMe(9,5)/PGJ2); PC(DiMe(9,5)/TXB2); PC(LTE4/14:0); PC(LTE4/14:1(9Z)); PC(LTE4/15:0); PC(LTE4/16:0); PC(LTE4/16:1(9Z)); PC(LTE4/17:0); PC(LTE4/18:0); PC(LTE4/18:1(11Z)); PC(LTE4/18:1(9Z)); PC(LTE4/18:2(9Z,12Z)); PC(LTE4/18:3(6Z,9Z,12Z)); PC(LTE4/18:3(9Z,12Z,15Z)); PC(LTE4/18:4(6Z,9Z,12Z,15Z)); PC(LTE4/20:0); PC(LTE4/20:1(11Z)); PC(LTE4/20:2(11Z,14Z)); PC(LTE4/20:3(5Z,8Z,11Z)); PC(LTE4/20:3(8Z,11Z,14Z)); PC(LTE4/20:4(5Z,8Z,11Z,14Z)); PC(LTE4/20:4(8Z,11Z,14Z,17Z)); PC(LTE4/20:5(5Z,8Z,11Z,14Z,17Z)); PC(LTE4/22:0); PC(LTE4/22:1(13Z)); PC(LTE4/22:2(13Z,16Z)); PC(LTE4/22:3(10Z,13Z,16Z)); PC(LTE4/22:4(7Z,10Z,13Z,16Z)); PC(LTE4/22:5(4Z,7Z,10Z,13Z,16Z)); PC(LTE4/22:5(7Z,10Z,13Z,16Z,19Z)); PC(LTE4/22:6(4Z,7Z,10Z,13Z,16Z,19Z)); PC(LTE4/24:0); PC(LTE4/24:1(15Z)); PC(LTE4/2:0); PC(LTE4/DiMe(11,3)); PC(LTE4/DiMe(11,5)); PC(LTE4/DiMe(13,5)); PC(LTE4/DiMe(9,3)); PC(LTE4/DiMe(9,5)); PC(LTE4/P-16:0); PC(LTE4/P-18:0); PC(LTE4/P-18:1(11Z)); PC(LTE4/P-18:1(9Z)); PC(MonoMe(11,3)/DiMe(11,3)); PC(MonoMe(11,3)/DiMe(11,5)); PC(MonoMe(11,3)/DiMe(13,5)); PC(MonoMe(11,3)/DiMe(9,3)); PC(MonoMe(11,3)/DiMe(9,5)); PC(MonoMe(11,3)/MonoMe(11,3)); PC(MonoMe(11,3)/MonoMe(11,5)); PC(MonoMe(11,3)/MonoMe(13,5)); PC(MonoMe(11,3)/MonoMe(9,5)); PC(MonoMe(11,5)/DiMe(11,3)); PC(MonoMe(11,5)/DiMe(11,5)); PC(MonoMe(11,5)/DiMe(13,5)); PC(MonoMe(11,5)/DiMe(9,3)); PC(MonoMe(11,5)/DiMe(9,5)); PC(MonoMe(11,5)/MonoMe(11,3)); PC(MonoMe(11,5)/MonoMe(11,5)); PC(MonoMe(11,5)/MonoMe(13,5)); PC(MonoMe(11,5)/MonoMe(9,5)); PC(MonoMe(13,5)/DiMe(11,3)); PC(MonoMe(13,5)/DiMe(11,5)); PC(MonoMe(13,5)/DiMe(13,5)); PC(MonoMe(13,5)/DiMe(9,3)); PC(MonoMe(13,5)/DiMe(9,5)); PC(MonoMe(13,5)/MonoMe(11,3)); PC(MonoMe(13,5)/MonoMe(11,5)); PC(MonoMe(13,5)/MonoMe(13,5))

Protein: Phosphatidylethanolamine-binding protein 4 (gene PEBP4, UniProt Q96S96, HMDBP07305, locus 8p21.3); also called PEBP-4, Protein cousin-of-RKIP 1, hPEBP4 (part 10 of 11)